A KEGG organism pathway
Organism: Acidithiobacillus caldus SM-1 (Prokaryotes > Bacteria > other Pseudomonadota > Acidithiobacillus)
Projected from a reference pathway through KEGG orthologs, so not all of it need apply to this organism.

[Interactions and regulation (reference wiring, genes placed by orthology)]
Atc_0401 [ptsI] activates Atc_0400 [ptsH] by phosphorylation.
Atc_0400 [ptsH] activates Atc_0377 [manXa] by phosphorylation.
Atc_0377 [manXa] is linked to D-Mannose 6-phosphate (relation type not given).
Atc_0401 [ptsI] activates Atc_0226 [fruB]/Atc_0400 [ptsH] by phosphorylation.
D-Mannose is linked to Atc_0377 [manXa] (relation type not given).
Nitrogen is linked to Atc_0374 [ptsN] (relation type not given).

[Genes]
Atc_0400: Phosphocarrier protein, nitrogen regulation associated [K02784]
Atc_0377: PTS system fructose subfamily IIA component [K02793; EC 2.7.1.191]
Atc_0374: putative two-component system transcriptional response regulator [K02806; EC 2.7.1.-]
Atc_0401: Phosphoenolpyruvate-protein phosphotransferase of PTS system [K08483; EC 2.7.3.9]
Atc_0226: fructose-specific MTP [K23993; EC 2.7.3.9, 2.7.1.202]

The pathway described above: Phosphotransferase system (PTS) - Acidithiobacillus caldus SM-1
KEGG pathway acu02060
Class: Environmental Information Processing > Membrane transport
